One subsystem of filtered-Reactions.tbl (DriesClose/Validation-PaRMMoSaHN), a genome-scale metabolic model of an organism or community that the file does not name: 16 reactions and 5 genes.

1. Adenosine aminohydrolase, EC 3.5.4.4
   H2O + H+ + Adenosine -> NH3 + Inosine  (cytosol)
   Genes: HFBJIN_06340

2. inosine:phosphate alpha-D-ribosyltransferase, EC 2.4.2.1
   Phosphate + Inosine <-> Ribose 1-phosphate + HYXN  (cytosol)
   Genes: HFBJIN_16220 or HFBJIN_21045

3. Deoxyinosine:orthophosphate ribosyltransferase, EC 2.4.2.1
   Phosphate + Deoxyinosine <-> HYXN + deoxyribose-1-phosphate  (cytosol)
   Genes: HFBJIN_16220 or HFBJIN_21045

4. Deoxyguanosine:orthophosphate ribosyltransferase, EC 2.4.2.1
   Phosphate + Deoxyguanosine <-> Guanine + deoxyribose-1-phosphate  (cytosol)
   Genes: HFBJIN_16220 or HFBJIN_21045

5. guanosine:phosphate alpha-D-ribosyltransferase, EC 2.4.2.1
   Phosphate + Guanosine <-> Ribose 1-phosphate + Guanine  (cytosol)
   Genes: HFBJIN_16220 or HFBJIN_21045

6. D-Ribose 1,5-phosphomutase, EC 5.4.2.7, 2.7.5.6
   Ribose 1-phosphate <-> ribose-5-phosphate  (cytosol)
   Genes: HFBJIN_01245 or HFBJIN_16230

7. Adenosine:phosphate alpha-D-ribosyltransferase, EC 2.4.2.1
   Phosphate + Adenosine <-> Adenine + Ribose 1-phosphate  (cytosol)
   Genes: HFBJIN_16220 or HFBJIN_21045

8. Deoxyadenosine:orthophosphate ribosyltransferase, EC 2.4.2.1
   Phosphate + Deoxyadenosine <-> Adenine + deoxyribose-1-phosphate  (cytosol)
   Genes: HFBJIN_16220 or HFBJIN_21045

9. deoxyuridine:orthophosphate 2-deoxy-D-ribosyltransferase, EC 2.4.2.1
   Phosphate + Deoxyuridine <-> Uracil + deoxyribose-1-phosphate  (cytosol)
   Genes: HFBJIN_16220 or HFBJIN_21045

10. 2-Deoxy-D-ribose 1-phosphate 1,5-phosphomutase, EC 5.4.2.7, 2.7.5.6
   deoxyribose-1-phosphate <-> deoxyribose-5-phosphate  (cytosol)
   Genes: HFBJIN_16230

11. purine-nucleoside:phosphate ribosyltransferase, EC 2.4.2.1
   Phosphate + Nebularine <-> Ribose 1-phosphate + Purine  (cytosol)
   Genes: HFBJIN_16220 or HFBJIN_21045

12. D-Ribose 1,5-phosphomutase, EC 5.4.2.7, 2.7.5.6
   Ribose 1-phosphate <-> alpha-D-Ribose 5-phosphate  (cytosol)
   Genes: HFBJIN_01245 or HFBJIN_16230

13. N-Ribosylnicotinamide:orthophosphate ribosyltransferase, EC 2.4.2.1
   Phosphate + N-Ribosylnicotinamide -> H+ + Ribose 1-phosphate + Nicotinamide  (cytosol)
   Genes: HFBJIN_16220 or HFBJIN_21045

14. Nicotinate D-ribonucleoside:orthophosphate ribosyltransferase, EC 2.4.2.1
   Phosphate + Nicotinate D-ribonucleoside -> H+ + Ribose 1-phosphate + Niacin  (cytosol)
   Genes: HFBJIN_16220 or HFBJIN_21045

15. Xanthosine:orthophosphate ribosyltransferase, EC 2.4.2.1
   Phosphate + Xanthosine -> Ribose 1-phosphate + XAN  (cytosol)
   Genes: HFBJIN_16220 or HFBJIN_21045

16. Deoxyadenosine aminohydrolase, EC 3.5.4.4
   H2O + H+ + Deoxyadenosine -> NH3 + Deoxyinosine  (cytosol)
   Genes: HFBJIN_06340

Genes: HFBJIN_01245, HFBJIN_16230, HFBJIN_06340, HFBJIN_16220, HFBJIN_21045

Subsystem: purine ribonucleosides degradation